BU_carveme_hom (zimmmermann-kogadeeva-group/GEMsembler): Glyoxylate Metabolism
Organism: an organism or community that the file does not name
3 reactions and 2 genes.
The model file names no subsystems; reactions are grouped by the subsystem or pathway that their identifiers have in BiGG, VMH, KEGG or MetaCyc, so a group may be only a fragment of its pathway.

- Dehydroglycine + H2O + H+ → Glyoxylate + Ammonium in the cytosol. Dehydroglycine Hydratase, spontaneous (no gene).
- Glyoxylate + H+ + NADH → Glycolate + NAD+ in the cytosol. Glycolate dehydrogenase (NAD) (EC 1.1.1.26, 1.1.1.29, 1.1.1.79), encoded by WP_005828282.1.
- ATP + (R)-Glycerate → 3-Phospho-D-glycerate + ADP + H+ in the cytosol. Glycerate kinase (EC 2.7.1.31), encoded by WP_034525615.1.